A KEGG organism pathway
Organism: Xanthomonas oryzae pv. oryzae KACC 10331 (Prokaryotes > Bacteria > other Gammaproteobacteria > Xanthomonas)
Projected from a reference pathway through KEGG orthologs, so not all of it need apply to this organism.

Reaction sequence 1:
(1) Pyruvate => (S)-2-Acetolactate. (S)-2-Acetolactate + CO2 <=> 2 Pyruvate (R00226, EC 2.2.1.6). Catalysed by acetolactate synthase I/II/III large subunit: ilvG (XOO0945); acetolactate synthase II small subunit: ilvM (XOO0944).
(2) (S)-2-Acetolactate <=> 3-Hydroxy-3-methyl-2-oxobutanoic acid (R05071, EC 1.1.1.86). Catalysed by ketol-acid reductoisomerase: ilvC (XOO0946).
(3) 3-Hydroxy-3-methyl-2-oxobutanoic acid => (R)-2,3-Dihydroxy-3-methylbutanoate. (R)-2,3-Dihydroxy-3-methylbutanoate + NADP+ <=> 3-Hydroxy-3-methyl-2-oxobutanoic acid + NADPH + H+ (R04440, EC 1.1.1.86). Catalysed by ketol-acid reductoisomerase: ilvC.
* Alternative to steps 2-3: (S)-2-Acetolactate => (R)-2,3-Dihydroxy-3-methylbutanoate. (R)-2,3-Dihydroxy-3-methylbutanoate + NADP+ <=> (S)-2-Acetolactate + NADPH + H+ (R04439, EC 1.1.1.86). Catalysed by ketol-acid reductoisomerase: ilvC.
(4) (R)-2,3-Dihydroxy-3-methylbutanoate => 3-Methyl-2-oxobutanoic acid. (R)-2,3-Dihydroxy-3-methylbutanoate <=> 3-Methyl-2-oxobutanoic acid + H2O (R04441, EC 4.2.1.9). Catalysed by dihydroxy-acid dehydratase: ilvD (XOO4231).
(5) 3-Methyl-2-oxobutanoic acid <=> L-Valine. L-Valine + 2-Oxoglutarate <=> 3-Methyl-2-oxobutanoic acid + L-Glutamate (R01214, EC 2.6.1.42). Catalysed by branched-chain amino acid aminotransferase: ilvE (XOO3624).
(6) New starting compound: 2-Oxobutanoate => (S)-2-Aceto-2-hydroxybutanoate. Pyruvate + 2-Oxobutanoate <=> (S)-2-Aceto-2-hydroxybutanoate + CO2 (R08648, EC 2.2.1.6). Catalysed by acetolactate synthase I/II/III large subunit: ilvG; acetolactate synthase II small subunit: ilvM.
(7) (S)-2-Aceto-2-hydroxybutanoate <=> (R)-3-Hydroxy-3-methyl-2-oxopentanoate (R05069, EC 1.1.1.86). Catalysed by ketol-acid reductoisomerase: ilvC.
(8) (R)-3-Hydroxy-3-methyl-2-oxopentanoate => (R)-2,3-Dihydroxy-3-methylpentanoate. (R)-2,3-Dihydroxy-3-methylpentanoate + NADP+ <=> (R)-3-Hydroxy-3-methyl-2-oxopentanoate + NADPH + H+ (R05068, EC 1.1.1.86). Catalysed by ketol-acid reductoisomerase: ilvC.
(9) (R)-2,3-Dihydroxy-3-methylpentanoate => (S)-3-Methyl-2-oxopentanoic acid. (R)-2,3-Dihydroxy-3-methylpentanoate <=> (S)-3-Methyl-2-oxopentanoic acid + H2O (R05070, EC 4.2.1.9). Catalysed by dihydroxy-acid dehydratase: ilvD.
(10) (S)-3-Methyl-2-oxopentanoic acid <=> L-Isoleucine. L-Isoleucine + 2-Oxoglutarate <=> (S)-3-Methyl-2-oxopentanoic acid + L-Glutamate (R02199, EC 2.6.1.42). Catalysed by branched-chain amino acid aminotransferase: ilvE.

Reaction sequence 2:
(1) 5-Phospho-alpha-D-ribose 1-diphosphate => 1-(5-Phospho-D-ribosyl)-ATP. 1-(5-Phospho-D-ribosyl)-ATP + Diphosphate <=> ATP + 5-Phospho-alpha-D-ribose 1-diphosphate (R01071, EC 2.4.2.17). Catalysed by ATP phosphoribosyltransferase: hisG (XOO2255).
(2) 1-(5-Phospho-D-ribosyl)-ATP => Phosphoribosyl-AMP. 1-(5-Phospho-D-ribosyl)-ATP + H2O <=> Phosphoribosyl-AMP + Diphosphate (R04035, EC 3.6.1.31). Catalysed by phosphoribosyl-AMP cyclohydrolase / phosphoribosyl-ATP pyrophosphohydrolase: hisI (XOO2262).
(3) Phosphoribosyl-AMP => 5-(5-Phospho-D-ribosylaminoformimino)-1-(5-phosphoribosyl)-imidazole-4-carboxamide. Phosphoribosyl-AMP + H2O <=> 5-(5-Phospho-D-ribosylaminoformimino)-1-(5-phosphoribosyl)-imidazole-4-carboxamide (R04037, EC 3.5.4.19). Catalysed by phosphoribosyl-AMP cyclohydrolase / phosphoribosyl-ATP pyrophosphohydrolase: hisI.
(4) 5-(5-Phospho-D-ribosylaminoformimino)-1-(5-phosphoribosyl)-imidazole-4-carboxamide <=> N-(5'-Phospho-D-1'-ribulosylformimino)-5-amino-1-(5''-phospho-D-ribosyl)-4-imidazolecarboxamide (R04640, EC 5.3.1.16). Catalysed by phosphoribosylformimino-5-aminoimidazole carboxamide ribotide isomerase: hisA (XOO2260).
(5) N-(5'-Phospho-D-1'-ribulosylformimino)-5-amino-1-(5''-phospho-D-ribosyl)-4-imidazolecarboxamide => D-erythro-1-(Imidazol-4-yl)glycerol 3-phosphate. N-(5'-Phospho-D-1'-ribulosylformimino)-5-amino-1-(5''-phospho-D-ribosyl)-4-imidazolecarboxamide + L-Glutamine <=> D-erythro-1-(Imidazol-4-yl)glycerol 3-phosphate + 1-(5'-Phosphoribosyl)-5-amino-4-imidazolecarboxamide + L-Glutamate (R04558, EC 4.3.2.10). Catalysed by imidazole glycerol-phosphate synthase subunit HisF: hisF (XOO2261); imidazole glycerol-phosphate synthase subunit HisH: hisH (XOO2259).
(6) D-erythro-1-(Imidazol-4-yl)glycerol 3-phosphate => 3-(Imidazol-4-yl)-2-oxopropyl phosphate. D-erythro-1-(Imidazol-4-yl)glycerol 3-phosphate <=> 3-(Imidazol-4-yl)-2-oxopropyl phosphate + H2O (R03457, EC 4.2.1.19). Catalysed by imidazoleglycerol-phosphate dehydratase / histidinol-phosphatase: hisB (XOO2258).
(7) 3-(Imidazol-4-yl)-2-oxopropyl phosphate => L-Histidinol phosphate. L-Histidinol phosphate + 2-Oxoglutarate <=> 3-(Imidazol-4-yl)-2-oxopropyl phosphate + L-Glutamate (R03243, EC 2.6.1.9). Catalysed by histidinol-phosphate aminotransferase: hisC (XOO2257).
(8) L-Histidinol phosphate => L-Histidinol. L-Histidinol phosphate + H2O <=> L-Histidinol + Orthophosphate (R03013, EC 3.1.3.15). Catalysed by imidazoleglycerol-phosphate dehydratase / histidinol-phosphatase: hisB.
(9) L-Histidinol => L-Histidinal. L-Histidinol + NAD+ <=> L-Histidinal + NADH + H+ (R03012, EC 1.1.1.23). Catalysed by histidinol dehydrogenase: hisD (XOO2256).
(10) L-Histidinal => L-Histidine. L-Histidinal + H2O + NAD+ <=> L-Histidine + NADH + H+ (R01163, EC 1.1.1.23). Catalysed by histidinol dehydrogenase: hisD.

Reaction sequence 3:
(1) L-Glutamate => N-Acetyl-L-glutamate. Acetyl-CoA + L-Glutamate <=> CoA + N-Acetyl-L-glutamate (R00259, EC 2.3.1.1). Catalysed by bifunctional N-acetylglutamate synthase/kinase: argB (XOO2672).
(2) N-Acetyl-L-glutamate => N-Acetyl-L-glutamate 5-phosphate. ATP + N-Acetyl-L-glutamate <=> ADP + N-Acetyl-L-glutamate 5-phosphate (R02649, EC 2.7.2.8). Catalysed by bifunctional N-acetylglutamate synthase/kinase: argB.
(3) N-Acetyl-L-glutamate 5-phosphate => N-Acetyl-L-glutamate 5-semialdehyde. N-Acetyl-L-glutamate 5-semialdehyde + Orthophosphate + NADP+ <=> N-Acetyl-L-glutamate 5-phosphate + NADPH + H+ (R03443, EC 1.2.1.38). Catalysed by N-acetyl-gamma-glutamyl-phosphate reductase: argC (XOO2670).
(4) N-Acetyl-L-glutamate 5-semialdehyde => N-Acetylornithine. N-Acetylornithine + 2-Oxoglutarate <=> N-Acetyl-L-glutamate 5-semialdehyde + L-Glutamate (R02283, EC 2.6.1.11). Catalysed by acetylornithine/N-succinyldiaminopimelate aminotransferase: argD (XOO1219).
(5) N-Acetylornithine + Carbamoyl phosphate => N-Acetyl-L-citrulline. Carbamoyl phosphate + N-Acetylornithine <=> Orthophosphate + N-Acetyl-L-citrulline (R07245, EC 2.1.3.9). Catalysed by N-acetylornithine carbamoyltransferase: argF (XOO2676).
(6) N-Acetyl-L-citrulline => L-Citrulline. N-Acetyl-L-citrulline + H2O <=> Acetate + L-Citrulline (R09107, EC 3.5.1.16). Catalysed by acetylornithine deacetylase: argE (XOO2673).
(7) L-Citrulline + L-Aspartate => N-(L-Arginino)succinate. ATP + L-Citrulline + L-Aspartate <=> AMP + Diphosphate + N-(L-Arginino)succinate (R01954, EC 6.3.4.5). Catalysed by argininosuccinate synthase: argG (XOO2675).
(8) N-(L-Arginino)succinate => L-Arginine + Fumarate. N-(L-Arginino)succinate <=> Fumarate + L-Arginine (R01086, EC 4.3.2.1). Catalysed by argininosuccinate lyase: argH (XOO2669).

Reaction sequence 4:
(1) Phosphoenolpyruvate + D-Erythrose 4-phosphate => 2-Dehydro-3-deoxy-D-arabino-heptonate 7-phosphate. Phosphoenolpyruvate + D-Erythrose 4-phosphate + H2O <=> 2-Dehydro-3-deoxy-D-arabino-heptonate 7-phosphate + Orthophosphate (R01826, EC 2.5.1.54). Catalysed by 3-deoxy-7-phosphoheptulonate synthase: dhs1 (XOO0977), aroG (XOO4284).
(2) 2-Dehydro-3-deoxy-D-arabino-heptonate 7-phosphate => 3-Dehydroquinate. 2-Dehydro-3-deoxy-D-arabino-heptonate 7-phosphate <=> 3-Dehydroquinate + Orthophosphate (R03083, EC 4.2.3.4). Catalysed by 3-dehydroquinate synthase: aroB (XOO1243).
(3) 3-Dehydroquinate => 3-Dehydroshikimate. 3-Dehydroquinate <=> 3-Dehydroshikimate + H2O (R03084, EC 4.2.1.10). Catalysed by 3-dehydroquinate dehydratase I: aroD (XOO0328).
(4) 3-Dehydroshikimate => Shikimate. Shikimate + NADP+ <=> 3-Dehydroshikimate + NADPH + H+ (R02413, EC 1.1.1.25). Catalysed by shikimate dehydrogenase: aroE (XOO4712).
(5) Shikimate => Shikimate 3-phosphate. ATP + Shikimate <=> ADP + Shikimate 3-phosphate (R02412, EC 2.7.1.71). Catalysed by shikimate kinase: aroK (XOO1244).
(6) Shikimate 3-phosphate => 5-O-(1-Carboxyvinyl)-3-phosphoshikimate. Phosphoenolpyruvate + Shikimate 3-phosphate <=> Orthophosphate + 5-O-(1-Carboxyvinyl)-3-phosphoshikimate (R03460, EC 2.5.1.19). Catalysed by 3-phosphoshikimate 1-carboxyvinyltransferase: aroA (XOO2386).
(7) 5-O-(1-Carboxyvinyl)-3-phosphoshikimate => Chorismate. 5-O-(1-Carboxyvinyl)-3-phosphoshikimate <=> Chorismate + Orthophosphate (R01714, EC 4.2.3.5). Catalysed by chorismate synthase: aroC (XOO3261).

Reaction sequence 5:
(1) Chorismate => Anthranilate. Chorismate + Ammonia <=> Anthranilate + Pyruvate + H2O (R00985, EC 4.1.3.27). Catalysed by anthranilate synthase component I: trpE (XOO4049); anthranilate synthase component II: trpG (XOO4163). Alternatively: Chorismate + L-Glutamine <=> Anthranilate + Pyruvate + L-Glutamate (R00986, EC 4.1.3.27). Catalysed by anthranilate synthase component I: trpE; anthranilate synthase component II: trpG.
(2) Anthranilate => N-(5-Phospho-D-ribosyl)anthranilate. N-(5-Phospho-D-ribosyl)anthranilate + Diphosphate <=> Anthranilate + 5-Phospho-alpha-D-ribose 1-diphosphate (R01073, EC 2.4.2.18). Catalysed by anthranilate phosphoribosyltransferase: trpD (XOO4161).
(3) N-(5-Phospho-D-ribosyl)anthranilate <=> 1-(2-Carboxyphenylamino)-1-deoxy-D-ribulose 5-phosphate (R03509, EC 5.3.1.24). Catalysed by phosphoribosylanthranilate isomerase: trpF (XOO3254).
(4) 1-(2-Carboxyphenylamino)-1-deoxy-D-ribulose 5-phosphate => Indoleglycerol phosphate. 1-(2-Carboxyphenylamino)-1-deoxy-D-ribulose 5-phosphate <=> Indoleglycerol phosphate + CO2 + H2O (R03508, EC 4.1.1.48). Catalysed by indole-3-glycerol phosphate synthase: trpC (XOO4160).
(5) Indoleglycerol phosphate => L-Tryptophan. L-Serine + Indoleglycerol phosphate <=> L-Tryptophan + D-Glyceraldehyde 3-phosphate + H2O (R02722, EC 4.2.1.20). Catalysed by tryptophan synthase alpha chain: trpA (XOO3251); tryptophan synthase beta chain: trpB (XOO3252).

Reaction sequence 6:
(1) Glycerone phosphate <=> D-Glyceraldehyde 3-phosphate. D-Glyceraldehyde 3-phosphate <=> Glycerone phosphate (R01015, EC 5.3.1.1). Catalysed by triosephosphate isomerase (TIM): tpiA (XOO3238).
(2) D-Glyceraldehyde 3-phosphate <=> 3-Phospho-D-glyceroyl phosphate. D-Glyceraldehyde 3-phosphate + Orthophosphate + NAD+ <=> 3-Phospho-D-glyceroyl phosphate + NADH + H+ (R01061, EC 1.2.1.12). Catalysed by glyceraldehyde 3-phosphate dehydrogenase (phosphorylating): gapA (XOO1203).
(3) 3-Phospho-D-glyceroyl phosphate <=> 3-Phospho-D-glycerate. ATP + 3-Phospho-D-glycerate <=> ADP + 3-Phospho-D-glyceroyl phosphate (R01512, EC 2.7.2.3). Catalysed by phosphoglycerate kinase: pgk (XOO3415).
(4) 3-Phospho-D-glycerate <=> 2-Phospho-D-glycerate. 2-Phospho-D-glycerate <=> 3-Phospho-D-glycerate (R01518, EC 5.4.2.11). Catalysed by 2,3-bisphosphoglycerate-dependent phosphoglycerate mutase: gpm (XOO1460).
(5) 2-Phospho-D-glycerate <=> Phosphoenolpyruvate. 2-Phospho-D-glycerate <=> Phosphoenolpyruvate + H2O (R00658, EC 4.2.1.11). Catalysed by enolase 1/2/3: eno (XOO2963).
(6) Phosphoenolpyruvate => Pyruvate. ATP + Pyruvate <=> ADP + Phosphoenolpyruvate (R00200, EC 2.7.1.40). Catalysed by pyruvate kinase: pykA (XOO3413).

Reaction sequence 7:
(1) L-Aspartate => 4-Phospho-L-aspartate. ATP + L-Aspartate <=> ADP + 4-Phospho-L-aspartate (R00480, EC 2.7.2.4). Catalysed by bifunctional aspartokinase / homoserine dehydrogenase 1: metL (XOO2242); bifunctional diaminopimelate decarboxylase / aspartate kinase: lysA (XOO1433).
(2) 4-Phospho-L-aspartate => L-Aspartate 4-semialdehyde. L-Aspartate 4-semialdehyde + Orthophosphate + NADP+ <=> 4-Phospho-L-aspartate + NADPH + H+ (R02291, EC 1.2.1.11). Catalysed by aspartate-semialdehyde dehydrogenase: asd (XOO3259).
(3) L-Aspartate 4-semialdehyde => L-Homoserine. L-Homoserine + NAD+ <=> L-Aspartate 4-semialdehyde + NADH + H+ (R01773, EC 1.1.1.3). Catalysed by homoserine dehydrogenase: XOO1819; bifunctional aspartokinase / homoserine dehydrogenase 1: metL. Alternatively: L-Homoserine + NADP+ <=> L-Aspartate 4-semialdehyde + NADPH + H+ (R01775, EC 1.1.1.3). Catalysed by homoserine dehydrogenase: XOO1819; bifunctional aspartokinase / homoserine dehydrogenase 1: metL.
(4) L-Homoserine => O-Phospho-L-homoserine. ATP + L-Homoserine <=> ADP + O-Phospho-L-homoserine (R01771, EC 2.7.1.39). Catalysed by homoserine kinase: thrB (XOO2243).
(5) O-Phospho-L-homoserine => L-Threonine. O-Phospho-L-homoserine + H2O <=> L-Threonine + Orthophosphate (R01466, EC 4.2.3.1). Catalysed by threonine synthase: thrC (XOO2247).

Reaction sequence 8:
(1) D-Fructose 6-phosphate + D-Glyceraldehyde 3-phosphate <=> D-Erythrose 4-phosphate + D-Xylulose 5-phosphate (R01067, EC 2.2.1.1). Catalysed by transketolase: tktA (XOO1176).
(2) D-Erythrose 4-phosphate + D-Fructose 6-phosphate <=> Sedoheptulose 7-phosphate + D-Glyceraldehyde 3-phosphate. Sedoheptulose 7-phosphate + D-Glyceraldehyde 3-phosphate <=> D-Erythrose 4-phosphate + D-Fructose 6-phosphate (R08575, EC 2.2.1.2). Catalysed by transaldolase: talB (XOO3649).
(3) Sedoheptulose 7-phosphate + D-Glyceraldehyde 3-phosphate <=> D-Ribose 5-phosphate + D-Xylulose 5-phosphate (R01641, EC 2.2.1.1). Catalysed by transketolase: tktA.
(4) D-Xylulose 5-phosphate <=> D-Ribulose 5-phosphate. D-Ribulose 5-phosphate <=> D-Xylulose 5-phosphate (R01529, EC 5.1.3.1). Catalysed by ribulose-phosphate 3-epimerase: rpe (XOO4052).
(5) D-Ribulose 5-phosphate <=> D-Ribose 5-phosphate. D-Ribose 5-phosphate <=> D-Ribulose 5-phosphate (R01056, EC 5.3.1.6). Catalysed by ribose 5-phosphate isomerase A: rpiA (XOO1127); ribose 5-phosphate isomerase B: RpiB (XOO0264).

Reaction sequence 9:
(1) Oxaloacetate + Acetyl-CoA => Citrate. Citrate + CoA <=> Acetyl-CoA + H2O + Oxaloacetate (R00351, EC 2.3.3.1, 2.3.3.5). Catalysed by citrate synthase: gltA (XOO1154); 2-methylcitrate synthase: prpC (XOO0893).
(2) Citrate => Isocitrate. Citrate <=> cis-Aconitate + H2O (R01325, EC 4.2.1.3). Catalysed by aconitate hydratase: rpfA (XOO2865); aconitate hydratase 2 / 2-methylisocitrate dehydratase: acnB (XOO2862). Then: Isocitrate <=> cis-Aconitate + H2O (R01900, EC 4.2.1.3). Catalysed by aconitate hydratase: rpfA; aconitate hydratase 2 / 2-methylisocitrate dehydratase: acnB. Alternatively: Citrate <=> Isocitrate (R01324, EC 4.2.1.3). Catalysed by aconitate hydratase: rpfA; aconitate hydratase 2 / 2-methylisocitrate dehydratase: acnB.
(3) Isocitrate => 2-Oxoglutarate. Isocitrate + NADP+ <=> Oxalosuccinate + NADPH + H+ (R01899, EC 1.1.1.42). Catalysed by isocitrate dehydrogenase: icd (XOO4167). Then: Oxalosuccinate <=> 2-Oxoglutarate + CO2 (R00268, EC 1.1.1.42). Catalysed by isocitrate dehydrogenase: icd. Alternatively: Isocitrate + NADP+ <=> 2-Oxoglutarate + CO2 + NADPH + H+ (R00267, EC 1.1.1.42). Catalysed by isocitrate dehydrogenase: icd. Alternatively: Isocitrate + NAD+ <=> 2-Oxoglutarate + CO2 + NADH + H+ (R00709, EC 1.1.1.41). Catalysed by isocitrate dehydrogenase (NAD+): icd (XOO1024).

Reaction sequence 10:
(1) Chorismate <=> Prephenate (R01715, EC 5.4.99.5). Catalysed by chorismate mutase: pheA (XOO0734); chorismate mutase / prephenate dehydratase: pheA (XOO2387).
(2) Prephenate => Phenylpyruvate. Prephenate <=> Phenylpyruvate + H2O + CO2 (R01373, EC 4.2.1.51). Catalysed by chorismate mutase / prephenate dehydratase: pheA.
(3) Phenylpyruvate => L-Phenylalanine. L-Phenylalanine + 2-Oxoglutarate <=> Phenylpyruvate + L-Glutamate (R00694, EC 2.6.1.57, 2.6.1.9). Catalysed by histidinol-phosphate aminotransferase: hisC; aromatic-amino-acid transaminase: tyrB (XOO0016).

Reaction sequence 11:
(1) Chorismate => Prephenate. Reaction R01715 (pheA), as in step 1 of reaction sequence 10.
(2) Prephenate => 3-(4-Hydroxyphenyl)pyruvate. Prephenate + NAD+ <=> 3-(4-Hydroxyphenyl)pyruvate + CO2 + NADH + H+ (R01728, EC 1.3.1.12). Catalysed by prephenate dehydrogenase: tyrA (XOO2034).
(3) 3-(4-Hydroxyphenyl)pyruvate => L-Tyrosine. L-Tyrosine + 2-Oxoglutarate <=> 3-(4-Hydroxyphenyl)pyruvate + L-Glutamate (R00734, EC 2.6.1.57, 2.6.1.9). Catalysed by histidinol-phosphate aminotransferase: hisC; aromatic-amino-acid transaminase: tyrB.

Reaction sequence 12:
(1) L-Glutamate => L-Glutamyl 5-phosphate. ATP + L-Glutamate <=> ADP + L-Glutamyl 5-phosphate (R00239, EC 2.7.2.11). Catalysed by glutamate 5-kinase: proB (XOO2666).
(2) L-Glutamyl 5-phosphate => L-Glutamate 5-semialdehyde. L-Glutamate 5-semialdehyde + Orthophosphate + NADP+ <=> L-Glutamyl 5-phosphate + NADPH + H+ (R03313, EC 1.2.1.41). Catalysed by glutamate-5-semialdehyde dehydrogenase: proA (XOO2665).
(3) L-Glutamate 5-semialdehyde => (S)-1-Pyrroline-5-carboxylate. L-Glutamate 5-semialdehyde <=> (S)-1-Pyrroline-5-carboxylate + H2O (R03314). Non-enzymatic.
(4) (S)-1-Pyrroline-5-carboxylate => L-Proline. L-Proline + NADP+ <=> (S)-1-Pyrroline-5-carboxylate + NADPH + H+ (R01251, EC 1.5.1.2). Catalysed by pyrroline-5-carboxylate reductase: proC (XOO1416).

Reaction sequence 13:
(1) L-Serine + L-Homocysteine => L-Cystathionine. L-Serine + L-Homocysteine <=> L-Cystathionine + H2O (R01290, EC 4.2.1.22). Catalysed by cystathionine beta-synthase: cysB (XOO0777).
(2) L-Cystathionine => L-Cysteine. L-Cystathionine + H2O <=> L-Cysteine + Ammonia + 2-Oxobutanoate (R01001, EC 4.4.1.1). Catalysed by cystathionine gamma-lyase: metB (XOO0778).

Reaction sequence 14 (genes listed for only part of it):
(1) L-Aspartate => 4-Phospho-L-aspartate. Reaction R00480 (metL, lysA), as in step 1 of reaction sequence 7.
(2) 4-Phospho-L-aspartate => L-Aspartate 4-semialdehyde. Reaction R02291 (asd), as in step 2 of reaction sequence 7.
(3) L-Aspartate 4-semialdehyde => L-Homoserine. Reaction R01773 (XOO1819, metL), as in step 3 of reaction sequence 7. Alternatively: Reaction R01775 (XOO1819, metL), as in step 3 of reaction sequence 7.
(4) L-Homoserine => O-Succinyl-L-homoserine. Succinyl-CoA + L-Homoserine <=> CoA + O-Succinyl-L-homoserine (R01777, EC 2.3.1.46). Catalysed by homoserine O-acetyltransferase/O-succinyltransferase: metA (XOO1817), met (XOO2093); homoserine O-succinyltransferase/O-acetyltransferase: MetA (XOO1388).
(5) O-Succinyl-L-homoserine => L-Cystathionine. O-Succinyl-L-homoserine + L-Cysteine <=> L-Cystathionine + Succinate (R03260, EC 2.5.1.48). Catalysed by cystathionine gamma-synthase: metB (XOO1818).
(6) From the product of step 3: L-Homoserine => O-Phospho-L-homoserine. Reaction R01771 (thrB), as in step 4 of reaction sequence 7.
(7) O-Phospho-L-homoserine => L-Cystathionine. Reaction R13363. No gene is listed for this step.
(8) L-Cystathionine => L-Homocysteine. Reaction R01286. No gene is listed for this step.
(9) L-Homocysteine => L-Methionine. 5-Methyltetrahydrofolate + L-Homocysteine <=> Tetrahydrofolate + L-Methionine (R00946, EC 2.1.1.13). Catalysed by 5-methyltetrahydrofolate--homocysteine methyltransferase: metH2 (XOO2073), metH (XOO2074). Alternatively: 5-Methyltetrahydropteroyltri-L-glutamate + L-Homocysteine <=> Tetrahydropteroyltri-L-glutamate + L-Methionine (R04405, EC 2.1.1.14). Catalysed by 5-methyltetrahydropteroyltriglutamate--homocysteine methyltransferase: metE (XOO4333).

Reaction sequence 15 (genes listed for only part of it):
(1) L-Aspartate => 4-Phospho-L-aspartate. Reaction R00480 (metL, lysA), as in step 1 of reaction sequence 7.
(2) 4-Phospho-L-aspartate => L-Aspartate 4-semialdehyde. Reaction R02291 (asd), as in step 2 of reaction sequence 7.
(3) L-Aspartate 4-semialdehyde => (2S,4S)-4-Hydroxy-2,3,4,5-tetrahydrodipicolinate. L-Aspartate 4-semialdehyde + Pyruvate <=> (2S,4S)-4-Hydroxy-2,3,4,5-tetrahydrodipicolinate + H2O (R10147, EC 4.3.3.7). Catalysed by 4-hydroxy-tetrahydrodipicolinate synthase: dapA (XOO2923).
(4) (2S,4S)-4-Hydroxy-2,3,4,5-tetrahydrodipicolinate => 2,3,4,5-Tetrahydrodipicolinate. Reaction R04198 or R04199. No gene is listed for this step.
(5) 2,3,4,5-Tetrahydrodipicolinate => N-Succinyl-2-L-amino-6-oxoheptanedioate. Succinyl-CoA + 2,3,4,5-Tetrahydrodipicolinate + H2O <=> CoA + N-Succinyl-2-L-amino-6-oxoheptanedioate (R04365, EC 2.3.1.117). Catalysed by 2,3,4,5-tetrahydropyridine-2,6-dicarboxylate N-succinyltransferase: dapD (XOO1985).
(6) N-Succinyl-2-L-amino-6-oxoheptanedioate => N-Succinyl-LL-2,6-diaminoheptanedioate. N-Succinyl-LL-2,6-diaminoheptanedioate + 2-Oxoglutarate <=> N-Succinyl-2-L-amino-6-oxoheptanedioate + L-Glutamate (R04475, EC 2.6.1.17). Catalysed by acetylornithine/N-succinyldiaminopimelate aminotransferase: argD.
(7) N-Succinyl-LL-2,6-diaminoheptanedioate => LL-2,6-Diaminoheptanedioate. N-Succinyl-LL-2,6-diaminoheptanedioate + H2O <=> Succinate + LL-2,6-Diaminoheptanedioate (R02734, EC 3.5.1.18). Catalysed by succinyl-diaminopimelate desuccinylase: dapE (XOO1989).
(8) LL-2,6-Diaminoheptanedioate <=> meso-2,6-Diaminoheptanedioate (R02735, EC 5.1.1.7). Catalysed by diaminopimelate epimerase: XOO3997.
(9) meso-2,6-Diaminoheptanedioate => L-Lysine. meso-2,6-Diaminoheptanedioate <=> L-Lysine + CO2 (R00451, EC 4.1.1.20). Catalysed by diaminopimelate decarboxylase: lysA (XOO1354); bifunctional diaminopimelate decarboxylase / aspartate kinase: lysA.

Reaction sequence 16 (genes listed for only part of it):
(1) Pyruvate => (R)-2-Methylmalate. Reaction R07399. No gene is listed for this step.
(2) (R)-2-Methylmalate => 2-Methylmaleate. (R)-2-Methylmalate <=> 2-Methylmaleate + H2O (R03896, EC 4.2.1.35). Catalysed by 3-isopropylmalate/(R)-2-methylmalate dehydratase large subunit: leuC (XOO0936); 3-isopropylmalate/(R)-2-methylmalate dehydratase small subunit: leuD (XOO0937).
(3) 2-Methylmaleate => D-erythro-3-Methylmalate. 2-Methylmaleate + H2O <=> D-erythro-3-Methylmalate (R03898, EC 4.2.1.35). Catalysed by 3-isopropylmalate/(R)-2-methylmalate dehydratase large subunit: leuC; 3-isopropylmalate/(R)-2-methylmalate dehydratase small subunit: leuD.
(4) D-erythro-3-Methylmalate => 2-Oxobutanoate. 2-Oxobutanoate + CO2 + NADH + H+ <=> D-erythro-3-Methylmalate + NAD+ (R00994, EC 1.1.1.85). Catalysed by 3-isopropylmalate dehydrogenase: leuB (XOO0940).

Reaction sequence 17 (genes listed for only part of it):
(1) 3-Phospho-D-glycerate <=> 3-Phosphonooxypyruvate. 3-Phospho-D-glycerate + NAD+ <=> 3-Phosphonooxypyruvate + NADH + H+ (R01513, EC 1.1.1.95). Catalysed by D-3-phosphoglycerate dehydrogenase / 2-oxoglutarate reductase: serA (XOO2143), serA (XOO4585).
(2) 3-Phosphonooxypyruvate <=> O-Phospho-L-serine. O-Phospho-L-serine + 2-Oxoglutarate <=> 3-Phosphonooxypyruvate + L-Glutamate (R04173, EC 2.6.1.52). Catalysed by phosphoserine aminotransferase: serC (XOO2388).
(3) O-Phospho-L-serine => L-Serine. Reaction R00582. No gene is listed for this step.

Further reactions:
* L-Threonine => 2-Oxobutanoate. L-Threonine <=> 2-Oxobutanoate + Ammonia (R00996, EC 4.3.1.19). Catalysed by threonine dehydratase: ilvA (XOO0228).
* L-Methionine => S-Adenosyl-L-methionine. Orthophosphate + Diphosphate + S-Adenosyl-L-methionine <=> ATP + L-Methionine + H2O (R00177, EC 2.5.1.6). Catalysed by S-adenosylmethionine synthetase: metK (XOO3791).
* N-Acetylornithine => L-Ornithine. N-Acetylornithine + H2O <=> Acetate + L-Ornithine (R00669, EC 3.5.1.16). Catalysed by acetylornithine deacetylase: argE.
* L-Arginine => L-Ornithine + Urea. L-Arginine + H2O <=> L-Ornithine + Urea (R00551, EC 3.5.3.1). Catalysed by arginase: argI (XOO0435).
* D-Fructose 6-phosphate <=> D-Fructose 1,6-bisphosphate. ATP + D-Fructose 6-phosphate <=> ADP + D-Fructose 1,6-bisphosphate (R00756, EC 2.7.1.11). Catalysed by ATP-dependent phosphofructokinase / diphosphate-dependent phosphofructokinase: pfkA (XOO0962).
* D-Fructose 1,6-bisphosphate <=> D-Glyceraldehyde 3-phosphate. D-Fructose 1,6-bisphosphate <=> Glycerone phosphate + D-Glyceraldehyde 3-phosphate (R01068, EC 4.1.2.13). Catalysed by fructose-bisphosphate aldolase, class I: XOO3412.
* Prephenate => L-Arogenate. Oxaloacetate + L-Arogenate <=> L-Aspartate + Prephenate (R01731, EC 2.6.1.57). Catalysed by aromatic-amino-acid transaminase: tyrB.
* L-Arogenate => L-Phenylalanine. L-Arogenate <=> L-Phenylalanine + H2O + CO2 (R00691, EC 4.2.1.51). Catalysed by chorismate mutase / prephenate dehydratase: pheA.
* O-Acetyl-L-serine + Hydrogen sulfide => L-Cysteine. O-Acetyl-L-serine + Hydrogen sulfide <=> L-Cysteine + Acetate (R00897, EC 2.5.1.47). Catalysed by cysteine synthase: cysM (XOO0758), cysK (XOO3409).
* D-Ribose 5-phosphate => 5-Phospho-alpha-D-ribose 1-diphosphate. ATP + D-Ribose 5-phosphate <=> AMP + 5-Phospho-alpha-D-ribose 1-diphosphate (R01049, EC 2.7.6.1). Catalysed by ribose-phosphate pyrophosphokinase: PrsA (XOO3603).
* 3-Methyl-2-oxobutanoic acid => alpha-Isopropylmalate. alpha-Isopropylmalate + CoA <=> Acetyl-CoA + 3-Methyl-2-oxobutanoic acid + H2O (R01213, EC 2.3.3.13). Catalysed by 2-isopropylmalate synthase: leuA (XOO0941).
* alpha-Isopropylmalate => (2R,3S)-3-Isopropylmalate. (2R,3S)-3-Isopropylmalate <=> alpha-Isopropylmalate (R10170, EC 4.2.1.33). Catalysed by 3-isopropylmalate/(R)-2-methylmalate dehydratase large subunit: leuC; 3-isopropylmalate/(R)-2-methylmalate dehydratase small subunit: leuD.
* (2R,3S)-3-Isopropylmalate => 4-Methyl-2-oxopentanoate. (2R,3S)-3-Isopropylmalate + NAD+ <=> 4-Methyl-2-oxopentanoate + CO2 + NADH + H+ (R10052, EC 1.1.1.85). Catalysed by 3-isopropylmalate dehydrogenase: leuB.
* L-Aspartate => L-Asparagine. ATP + L-Aspartate + L-Glutamine + H2O <=> AMP + Diphosphate + L-Asparagine + L-Glutamate (R00578, EC 6.3.5.4). Catalysed by asparagine synthase (glutamine-hydrolysing): AsnB (XOO1523), asnB (XOO1990).
* L-Glutamate => L-Glutamine. ATP + L-Glutamate + Ammonia <=> ADP + Orthophosphate + L-Glutamine (R00253, EC 6.3.1.2). Catalysed by glutamine synthetase: GlnA (XOO1387), glnA (XOO2782), glnA (XOO2785), glnA (XOO4488).
* L-Glutamine => L-Glutamate. 2 L-Glutamate + NADP+ <=> L-Glutamine + 2-Oxoglutarate + NADPH + H+ (R00114, EC 1.4.1.13). Catalysed by glutamate synthase (NADPH) large chain: gltB (XOO0177); glutamate synthase (NADPH) small chain: gltD (XOO0178).
* L-Threonine <=> Glycine. L-Threonine <=> Glycine + Acetaldehyde (R00751, EC 4.1.2.48). Catalysed by threonine aldolase: GLY1 (XOO4048).
* Glycine <=> L-Serine. 5,10-Methylenetetrahydrofolate + Glycine + H2O <=> Tetrahydrofolate + L-Serine (R00945, EC 2.1.2.1). Catalysed by glycine hydroxymethyltransferase: glyA (XOO3860).
* L-Serine => Pyruvate. L-Serine <=> Pyruvate + Ammonia (R00220, EC 4.3.1.17, 4.3.1.19). Catalysed by L-serine dehydratase: sdaA (XOO1821); threonine dehydratase: ilvA.
* 2-Oxoglutarate <=> L-Glutamate. L-Alanine + 2-Oxoglutarate <=> Pyruvate + L-Glutamate (R00258, EC 2.6.1.2). Catalysed by alanine-synthesizing transaminase: aspC (XOO1094).
* (S)-1-Pyrroline-5-carboxylate => L-Proline. L-Proline + NAD+ <=> (S)-1-Pyrroline-5-carboxylate + NADH + H+ (R01248, EC 1.5.1.2). Catalysed by pyrroline-5-carboxylate reductase: proC.
* O-Phospho-L-serine => L-Cysteine. O-Phospho-L-serine + Hydrogen sulfide <=> L-Cysteine + Orthophosphate (R07274, EC 2.5.1.47). Catalysed by cysteine synthase: cysM, cysK.
* L-Phenylalanine => L-Tyrosine. Tetrahydrobiopterin + L-Phenylalanine + Oxygen <=> Dihydrobiopterin + L-Tyrosine + H2O (R01795, EC 1.14.16.1). Catalysed by phenylalanine-4-hydroxylase: pah (XOO0267).
* L-Histidinol => L-Histidine. L-Histidinol + 2 NAD+ + H2O <=> L-Histidine + 2 NADH + 2 H+ (R01158, EC 1.1.1.23). Catalysed by histidinol dehydrogenase: hisD.
* L-Leucine <=> 4-Methyl-2-oxopentanoate. L-Leucine + 2-Oxoglutarate <=> 4-Methyl-2-oxopentanoate + L-Glutamate (R01090, EC 2.6.1.42). Catalysed by branched-chain amino acid aminotransferase: ilvE.

The pathway described above: Biosynthesis of amino acids - Xanthomonas oryzae pv. oryzae KACC 10331
KEGG pathway xoo01230
Class: Pathway map

This map presents a modular architecture of the biosynthesis pathways of twenty amino acids, which may be viewed as consisting of the core part and its extensions. The core part is the KEGG module for conversion of three-carbon compounds from glyceraldehyde-3P to pyruvate, together with the pathways around serine and glycine. This KEGG module is the most conserved one in the KEGG MODULE database and is found in almost all the completely sequenced genomes. The extensions are the pathways containing the reaction modules RM001, RM033, RM032, and RM002 for biosynthesis of branched-chain amino acids (left) and basic amino acids (bottom), and the pathways for biosynthesis of histidine and aromatic amino acids (top right). It is interesting to note that the so-called essential amino acids that cannot be synthesized in human and other organisms generally appear in these extensions. Furthermore, the bottom extension of basic amino acids appears to be most divergent containing multiple pathways for lysine biosynthesis and multiple gene sets for arginine biosynthesis.

Modules complete in this genome:
* Valine/isoleucine biosynthesis, pyruvate => valine / 2-oxobutanoate => isoleucine (M00019)
* Shikimate pathway, phosphoenolpyruvate + erythrose-4P => chorismate (M00022)
* Tryptophan biosynthesis, chorismate => tryptophan (M00023)
* Phenylalanine biosynthesis, chorismate => phenylpyruvate => phenylalanine (M00024)
* Tyrosine biosynthesis, chorismate => HPP => tyrosine (M00025)
* Histidine biosynthesis, PRPP => histidine (M00026)
* Ornithine biosynthesis, glutamate => ornithine (M00028)
* Cysteine biosynthesis, homocysteine + serine => cysteine (M00338)
* Citrate cycle, first carbon oxidation, oxaloacetate => 2-oxoglutarate (M00010)
* Glycolysis, core module involving three-carbon compounds (M00002)
* PRPP biosynthesis, ribose-5P => PRPP (M00005)
* Pentose phosphate pathway, non-oxidative phase, fructose-6P => ribose-5P (M00007)
* Proline biosynthesis, glutamate => proline (M00015)
* Threonine biosynthesis, aspartate => homoserine => threonine (M00018)
* Isoleucine biosynthesis, threonine => 2-oxobutanoate => isoleucine (M00570)
* Leucine biosynthesis, 2-oxoisovalerate => 2-oxoisocaproate (M00432)
* Arginine biosynthesis, glutamate => acetylcitrulline => arginine (M00845)
